modelKMX_Inulinase (edkerk/pcSecYeastSpecies): Transport (part 11 of 111)
Organism: an organism or community that the file does not name
21474 reactions and 269 genes.
The model file names no subsystems; reactions are grouped by the subsystem or pathway that their identifiers have in BiGG, VMH, KEGG or MetaCyc, so a group may be only a fragment of its pathway.

1157. KLMA_40003_GPI_G6_OG_M1_M8_COPII_GPI_ERGL1C_sec_Sec12p_Sar1p_Sec23p_Sec24p_Emp24p_Erp1p_Erp2p_Erv25p_Bos1p_Bet1p_complex Pre budding complex forming for GPI-anchored proteins (KLMA_40003_COPII_GPI_ERGL1C_sec_Sec12p_Sar1p_Sec23p_Sec24p_Emp24p_Erp1p_Erp2p_Erv25p_Bos1p_Bet1p_complex)
   H2O[endoplasmic reticulum] + GTP [endoplasmic reticulum] + KLMA_40003_GPI_G6_OG_M1_M8 [endoplasmic reticulum] -> H+[endoplasmic reticulum] + GDP [endoplasmic reticulum] + phosphate [endoplasmic reticulum] + KLMA_40003_GPI_G6_OG_M1_M8_GPI_G1_COP [endoplasmic reticulum]

1158. KLMA_40003_GPI_G6_OG_M1_M8_COPII_GPI_ERGLB_Sec13p_Sec31p_Sec16p_Sed4p_Sec5p_Sec17p COPII formation (KLMA_40003_COPII_ERGL_sec_Sec13p_Sec31p_Sec16p_Sed4p_Sec5p_Sec17p_complex)
   KLMA_40003_GPI_G6_OG_M1_M8_GPI_G1_COP [endoplasmic reticulum] -> KLMA 40003 GPI G6 OG M1 M8 GPI G2 COP [cytoplasm]

1159. KLMA_40003_GPI_G6_OG_M1_M8_COPII_GPI_ERGLB_Ypt1p_Uso1p_bug1p_Bet3p_Bet5p_Trs20p_Trs23p_Trs31p_Trs33p COPII fusion (KLMA_40003_COPII_ERGL_sec_Ypt1p_Uso1p_bug1p_Bet3p_Bet5p_Trs20p_Trs23p_Trs31p_Trs33p_complex)
   H2O [cytoplasm] + GTP [cytoplasm] + KLMA 40003 GPI G6 OG M1 M8 GPI G2 COP [cytoplasm] -> H+ [cytoplasm] + phosphate [cytoplasm] + GDP [cytoplasm] + KLMA 40003 GPI G6 OG M1 M8[Golgi] [Golgi]

1160. KLMA 40003 GPI G6 OG M1 M9 ERAD misfold sec Kar2p complex (KLMA_40003_misfold_ERAD_sec_Kar2p_complex)
   12 H2O[endoplasmic reticulum] + 12 ATP [endoplasmic reticulum] + KLMA_40003_GPI_G6_OG_M1_M9 [endoplasmic reticulum] -> 12 H+[endoplasmic reticulum] + 12 phosphate [endoplasmic reticulum] + 12 ADP [endoplasmic reticulum] + KLMA_40003_GPI_G6_OG_M1_M9_misf [endoplasmic reticulum]

1161. KLMA_20644_M9_ER demanosylation_s_ERAD3A_sec_Mns1p_complex (KLMA_20644_ERAD3A_sec_Mns1p_complex)
   8 H2O[endoplasmic reticulum] + KLMA_20644_M9_misf_G1 [endoplasmic reticulum] -> 8 D-mannose [endoplasmic reticulum] + KLMA_20644_M9_misf_G2 [endoplasmic reticulum]

1162. KLMA_20644_M9_ERNG_FL_NG_Htm1p_Pdi1P complex ER demanosylation (KLMA_20644_ERAD4A_sec_Mnl1p_Pdi1p_complex)
   8 H2O[endoplasmic reticulum] + KLMA_20644_M9_misf_G2 [endoplasmic reticulum] -> 8 D-mannose [endoplasmic reticulum] + KLMA_20644_M9_misf_G3 [endoplasmic reticulum]

1163. KLMA 20644 M9 cycle accumulation sec acc kar2p complex (KLMA_20644_cycle_accumulation_sec_acc_Kar2p_complex)
   390 H2O[endoplasmic reticulum] + 390 ATP [endoplasmic reticulum] + KLMA_20644_M9_misf2 [endoplasmic reticulum] -> 390 H+[endoplasmic reticulum] + 390 phosphate [endoplasmic reticulum] + 390 ADP [endoplasmic reticulum] + KLMA_20644_M9_misfolding_acc [endoplasmic reticulum]

1164. KLMA_20657_OG_M1_ERNG_FLI_NG_Cwh41p_complex ER Glycan trimming I (KLMA_20657_ERNG_FLI_NG_sec_Cwh41p_complex)
   H2O[endoplasmic reticulum] + KLMA_20657_OG_M1_G3M9 [endoplasmic reticulum] -> D-glucose[endoplasmic reticulum] + KLMA_20657_OG_M1_G2M9 [endoplasmic reticulum]

1165. KLMA_20657_OG_M1_ERNG_FLII_NG_Rot2p_complex ER Glycan trimming II (KLMA_20657_ERNG_FLII_NG_sec_Rot2p_complex)
   H2O[endoplasmic reticulum] + KLMA_20657_OG_M1_G2M9 [endoplasmic reticulum] -> D-glucose[endoplasmic reticulum] + KLMA_20657_OG_M1_G1M9 [endoplasmic reticulum]

1166. KLMA_20657_OG_M1_ERNG_FLIII_NG_Rot2p_complex ER Glycan trimming III (KLMA_20657_ERNG_FLIII_NG_sec_Rot2p_complex)
   H2O[endoplasmic reticulum] + KLMA_20657_OG_M1_G1M9 [endoplasmic reticulum] -> D-glucose[endoplasmic reticulum] + KLMA_20657_OG_M1_M9 [endoplasmic reticulum]

1167. KLMA_20657_OG_M1_ERNG_FLIV_NG_Mns1p_complex ER demanosylation I (KLMA_20657_ERNG_FLIV_NG_sec_Mns1p_complex)
   H2O[endoplasmic reticulum] + KLMA_20657_OG_M1_M9 [endoplasmic reticulum] -> D-mannose [endoplasmic reticulum] + KLMA_20657_OG_M1_M8 [endoplasmic reticulum]

1168. KLMA_20657_OG_M1_M8_COPII_TransM_ERGL1B_sec_Sec12p_Sar1p_Sec23p_Sec24p_Bet1p_Bos1p_complex Pre budding complex forming for soluble proteins (KLMA_20657_COPII_TransM_ERGL1B_sec_Sec12p_Sar1p_Sec23p_Sec24p_Bet1p_Bos1p_complex)
   H2O[endoplasmic reticulum] + GTP [endoplasmic reticulum] + KLMA_20657_OG_M1_M8 [endoplasmic reticulum] -> H+[endoplasmic reticulum] + GDP [endoplasmic reticulum] + phosphate [endoplasmic reticulum] + KLMA_20657_OG_M1_M8_COP_coated [endoplasmic reticulum]

1169. KLMA_20657_OG_M1_M8_COPII_common_ERGLA_Sec12p_Sar1p_Sec23p_Sec24p_Erv29p COPII formation (KLMA_20657_COPII_ERGL_sec_Sec13p_Sec31p_Sec16p_Sed4p_Sec5p_Sec17p_complex)
   KLMA_20657_OG_M1_M8_COP_coated [endoplasmic reticulum] -> KLMA 20657 OG M1 M8 COP coated [cytoplasm]

1170. KLMA_20657_OG_M1_M8_COPII_common_ERGLA_Ypt1p_Uso1p_bug1p_Bet3p_Bet5p_Trs20p_Trs23p_Trs31p_Trs33p COPII fusion (KLMA_20657_COPII_ERGL_sec_Ypt1p_Uso1p_bug1p_Bet3p_Bet5p_Trs20p_Trs23p_Trs31p_Trs33p_complex)
   H2O [cytoplasm] + GTP [cytoplasm] + KLMA 20657 OG M1 M8 COP coated [cytoplasm] -> H+ [cytoplasm] + phosphate [cytoplasm] + GDP [cytoplasm] + KLMA 20657 OG M1 M8[Golgi] [Golgi]

1171. KLMA 20657 OG M1 M9 ERAD misfold sec Kar2p complex (KLMA_20657_misfold_ERAD_sec_Kar2p_complex)
   21 H2O[endoplasmic reticulum] + 21 ATP [endoplasmic reticulum] + KLMA_20657_OG_M1_M9 [endoplasmic reticulum] -> 21 H+[endoplasmic reticulum] + 21 phosphate [endoplasmic reticulum] + 21 ADP [endoplasmic reticulum] + KLMA_20657_OG_M1_M9_misf [endoplasmic reticulum]

1172. KLMA_20657_OG_M1_M9_ER demanosylation_s_ERAD3A_sec_Mns1p_complex (KLMA_20657_ERAD3A_sec_Mns1p_complex)
   H2O[endoplasmic reticulum] + KLMA_20657_OG_M1_M9_misf_G1 [endoplasmic reticulum] -> D-mannose [endoplasmic reticulum] + KLMA_20657_OG_M1_M9_misf_G2 [endoplasmic reticulum]

1173. KLMA_20657_OG_M1_M9_ERNG_FL_NG_Htm1p_Pdi1P complex ER demanosylation (KLMA_20657_ERAD4A_sec_Mnl1p_Pdi1p_complex)
   H2O[endoplasmic reticulum] + KLMA_20657_OG_M1_M9_misf_G2 [endoplasmic reticulum] -> D-mannose [endoplasmic reticulum] + KLMA_20657_OG_M1_M9_misf_G3 [endoplasmic reticulum]

1174. KLMA 20657 OG M1 M9 cycle accumulation sec acc kar2p complex (KLMA_20657_cycle_accumulation_sec_acc_Kar2p_complex)
   210 H2O[endoplasmic reticulum] + 210 ATP [endoplasmic reticulum] + KLMA_20657_OG_M1_M9_misf2 [endoplasmic reticulum] -> 210 H+[endoplasmic reticulum] + 210 phosphate [endoplasmic reticulum] + 210 ADP [endoplasmic reticulum] + KLMA_20657_OG_M1_M9_misfolding_acc [endoplasmic reticulum]

1175. KLMA_20687_OG_M1_ERNG_FLI_NG_Cwh41p_complex ER Glycan trimming I (KLMA_20687_ERNG_FLI_NG_sec_Cwh41p_complex)
   2 H2O[endoplasmic reticulum] + KLMA_20687_OG_M1_G3M9 [endoplasmic reticulum] -> 2 D-glucose[endoplasmic reticulum] + KLMA_20687_OG_M1_G2M9 [endoplasmic reticulum]

1176. KLMA_20687_OG_M1_ERNG_FLII_NG_Rot2p_complex ER Glycan trimming II (KLMA_20687_ERNG_FLII_NG_sec_Rot2p_complex)
   2 H2O[endoplasmic reticulum] + KLMA_20687_OG_M1_G2M9 [endoplasmic reticulum] -> 2 D-glucose[endoplasmic reticulum] + KLMA_20687_OG_M1_G1M9 [endoplasmic reticulum]

1177. KLMA_20687_OG_M1_ERNG_FLIII_NG_Rot2p_complex ER Glycan trimming III (KLMA_20687_ERNG_FLIII_NG_sec_Rot2p_complex)
   2 H2O[endoplasmic reticulum] + KLMA_20687_OG_M1_G1M9 [endoplasmic reticulum] -> 2 D-glucose[endoplasmic reticulum] + KLMA_20687_OG_M1_M9 [endoplasmic reticulum]

1178. KLMA_20687_OG_M1_ERNG_FLIV_NG_Mns1p_complex ER demanosylation I (KLMA_20687_ERNG_FLIV_NG_sec_Mns1p_complex)
   2 H2O[endoplasmic reticulum] + KLMA_20687_OG_M1_M9 [endoplasmic reticulum] -> 2 D-mannose [endoplasmic reticulum] + KLMA_20687_OG_M1_M8 [endoplasmic reticulum]

1179. KLMA_20687_OG_M1_M8_COPII_TransM_ERGL1B_sec_Sec12p_Sar1p_Sec23p_Sec24p_Bet1p_Bos1p_complex Pre budding complex forming for soluble proteins (KLMA_20687_COPII_TransM_ERGL1B_sec_Sec12p_Sar1p_Sec23p_Sec24p_Bet1p_Bos1p_complex)
   H2O[endoplasmic reticulum] + GTP [endoplasmic reticulum] + KLMA_20687_OG_M1_M8 [endoplasmic reticulum] -> H+[endoplasmic reticulum] + GDP [endoplasmic reticulum] + phosphate [endoplasmic reticulum] + KLMA_20687_OG_M1_M8_COP_coated [endoplasmic reticulum]

1180. KLMA_20687_OG_M1_M8_COPII_common_ERGLA_Sec12p_Sar1p_Sec23p_Sec24p_Erv29p COPII formation (KLMA_20687_COPII_ERGL_sec_Sec13p_Sec31p_Sec16p_Sed4p_Sec5p_Sec17p_complex)
   KLMA_20687_OG_M1_M8_COP_coated [endoplasmic reticulum] -> KLMA 20687 OG M1 M8 COP coated [cytoplasm]

1181. KLMA_20687_OG_M1_M8_COPII_common_ERGLA_Ypt1p_Uso1p_bug1p_Bet3p_Bet5p_Trs20p_Trs23p_Trs31p_Trs33p COPII fusion (KLMA_20687_COPII_ERGL_sec_Ypt1p_Uso1p_bug1p_Bet3p_Bet5p_Trs20p_Trs23p_Trs31p_Trs33p_complex)
   H2O [cytoplasm] + GTP [cytoplasm] + KLMA 20687 OG M1 M8 COP coated [cytoplasm] -> H+ [cytoplasm] + phosphate [cytoplasm] + GDP [cytoplasm] + KLMA 20687 OG M1 M8[Golgi] [Golgi]

1182. KLMA 20687 OG M1 M9 ERAD misfold sec Kar2p complex (KLMA_20687_misfold_ERAD_sec_Kar2p_complex)
   10 H2O[endoplasmic reticulum] + 10 ATP [endoplasmic reticulum] + KLMA_20687_OG_M1_M9 [endoplasmic reticulum] -> 10 H+[endoplasmic reticulum] + 10 phosphate [endoplasmic reticulum] + 10 ADP [endoplasmic reticulum] + KLMA_20687_OG_M1_M9_misf [endoplasmic reticulum]

1183. KLMA_20687_OG_M1_M9_ER demanosylation_s_ERAD3A_sec_Mns1p_complex (KLMA_20687_ERAD3A_sec_Mns1p_complex)
   2 H2O[endoplasmic reticulum] + KLMA_20687_OG_M1_M9_misf_G1 [endoplasmic reticulum] -> 2 D-mannose [endoplasmic reticulum] + KLMA_20687_OG_M1_M9_misf_G2 [endoplasmic reticulum]

1184. KLMA_20687_OG_M1_M9_ERNG_FL_NG_Htm1p_Pdi1P complex ER demanosylation (KLMA_20687_ERAD4A_sec_Mnl1p_Pdi1p_complex)
   2 H2O[endoplasmic reticulum] + KLMA_20687_OG_M1_M9_misf_G2 [endoplasmic reticulum] -> 2 D-mannose [endoplasmic reticulum] + KLMA_20687_OG_M1_M9_misf_G3 [endoplasmic reticulum]

1185. KLMA 20687 OG M1 M9 cycle accumulation sec acc kar2p complex (KLMA_20687_cycle_accumulation_sec_acc_Kar2p_complex)
   100 H2O[endoplasmic reticulum] + 100 ATP [endoplasmic reticulum] + KLMA_20687_OG_M1_M9_misf2 [endoplasmic reticulum] -> 100 H+[endoplasmic reticulum] + 100 phosphate [endoplasmic reticulum] + 100 ADP [endoplasmic reticulum] + KLMA_20687_OG_M1_M9_misfolding_acc [endoplasmic reticulum]

1186. KLMA_20690_GPI_removal of the unsaturated acyl chain at the sn-2 position of diacylglycerol to form lyso-GPI_Per1p (KLMA_20690_GPIRIII_sec_Per1p_complex)
   H2O[endoplasmic reticulum] + KLMA_20690_GPI_G2 [endoplasmic reticulum] -> oleate [endoplasmic reticulum] + KLMA_20690_GPI_G3 [endoplasmic reticulum]

1187. KLMA_20690_GPI_C26 saturated acyl chain is transferred to the sn-2 position_Gup1p (KLMA_20690_GPIRIV_sec_Gup1p_complex)
   hexacosanoyl-CoA [endoplasmic reticulum] + KLMA_20690_GPI_G3 [endoplasmic reticulum] -> H+[endoplasmic reticulum] + coenzyme A[endoplasmic reticulum] + KLMA_20690_GPI_G4 [endoplasmic reticulum]

1188. KLMA_20690_GPI_the lipid moiety is further changed to ceramide consisting of PHS with a hydroxy-C26 fatty acid_Cwh43p_Gpi7p_Mcd4p_complex (KLMA_20690_GPIRV_sec_Cwh43p_Gpi7p_Mcd4p_complex)
   ceramide-3(C26) [endoplasmic reticulum] + KLMA_20690_GPI_G4 [endoplasmic reticulum] -> 1,2-diacyl-sn-glycerol[endoplasmic reticulum] + KLMA_20690_GPI_G5 [endoplasmic reticulum]

1189. KLMA_20690_GPI_removes a PEtN on the second mannose_Ted1p (KLMA_20690_GPIRVI_sec_Ted1p_complex)
   H2O[endoplasmic reticulum] + KLMA_20690_GPI_G5 [endoplasmic reticulum] -> O-phosphoethanolamine [endoplasmic reticulum] + KLMA_20690_GPI_G6 [endoplasmic reticulum]

1190. KLMA_20690_GPI_G6_OG_M1_M9_ER demanosylation_s_ERAD3A_sec_Mns1p_complex (KLMA_20690_ERAD3A_sec_Mns1p_complex)
   7 H2O[endoplasmic reticulum] + KLMA_20690_GPI_G6_OG_M1_M9_misf_G1 [endoplasmic reticulum] -> 7 D-mannose [endoplasmic reticulum] + KLMA_20690_GPI_G6_OG_M1_M9_misf_G2 [endoplasmic reticulum]

1191. KLMA_20690_GPI_G6_OG_M1_M9_ERNG_FL_NG_Htm1p_Pdi1P complex ER demanosylation (KLMA_20690_ERAD4A_sec_Mnl1p_Pdi1p_complex)
   7 H2O[endoplasmic reticulum] + KLMA_20690_GPI_G6_OG_M1_M9_misf_G2 [endoplasmic reticulum] -> 7 D-mannose [endoplasmic reticulum] + KLMA_20690_GPI_G6_OG_M1_M9_misf_G3 [endoplasmic reticulum]

1192. KLMA 20690 GPI G6 OG M1 M9 GPImisfoldII (KLMA_20690_ERAD5A)
   H2O[endoplasmic reticulum] + KLMA_20690_GPI_G6_OG_M1_M9_misf_G3 [endoplasmic reticulum] -> 6-O-2-O-alpha-D-mannosyl-(1-2)-{alpha-D-mannosyl-2-O-((2-aminoethyl)phosphoryl)-(1-2)-alpha-D-mannosyl-(1-6)-2-O-((2-aminoethyl)phosphoryl)-alpha-D-mannosyl-(1-4)-alpha-D-glucosaminyl}-O-inositol-P-ceramide C (C26) [endoplasmic reticulum] + KLMA_20690_GPI_G6_OG_M1_M9_misf_G4 [endoplasmic reticulum]

1193. KLMA_40070_GPI_GPI transfer using sugar and lipid dispatched from misfolded GPI protein_GPIR_complex (KLMA_40070_GPIRIB_sec_GPIR_complex)
   6-O-2-O-alpha-D-mannosyl-(1-2)-{alpha-D-mannosyl-2-O-((2-aminoethyl)phosphoryl)-(1-2)-alpha-D-mannosyl-(1-6)-2-O-((2-aminoethyl)phosphoryl)-alpha-D-mannosyl-(1-4)-alpha-D-glucosaminyl}-O-inositol-P-ceramide C (C26) [endoplasmic reticulum] + KLMA_40070 [endoplasmic reticulum] -> H2O[endoplasmic reticulum] + KLMA_40070_GPI_G6 [endoplasmic reticulum]

1194. KLMA_40070_GPI_G6_ERNG_NG_OSTC_complex ER N-glycosylation (KLMA_40070_ERNG_NG_sec_OSTC_complex)
   4 Glucose(3)Mannose(9)GlucoseNAc(2)-PP-dolichol [endoplasmic reticulum] + KLMA_40070_GPI_G6 [endoplasmic reticulum] -> 4 dolichyl phosphate[endoplasmic reticulum] + KLMA_40070_GPI_G6_G3M9 [endoplasmic reticulum]

1195. KLMA_40070_GPI_G6_ERNG_FLI_NG_Cwh41p_complex ER Glycan trimming I (KLMA_40070_ERNG_FLI_NG_sec_Cwh41p_complex)
   4 H2O[endoplasmic reticulum] + KLMA_40070_GPI_G6_G3M9 [endoplasmic reticulum] -> 4 D-glucose[endoplasmic reticulum] + KLMA_40070_GPI_G6_G2M9 [endoplasmic reticulum]

1196. KLMA_40070_GPI_G6_ERNG_FLII_NG_Rot2p_complex ER Glycan trimming II (KLMA_40070_ERNG_FLII_NG_sec_Rot2p_complex)
   4 H2O[endoplasmic reticulum] + KLMA_40070_GPI_G6_G2M9 [endoplasmic reticulum] -> 4 D-glucose[endoplasmic reticulum] + KLMA_40070_GPI_G6_G1M9 [endoplasmic reticulum]

1197. KLMA_40070_GPI_G6_ERNG_FLIII_NG_Rot2p_complex ER Glycan trimming III (KLMA_40070_ERNG_FLIII_NG_sec_Rot2p_complex)
   4 H2O[endoplasmic reticulum] + KLMA_40070_GPI_G6_G1M9 [endoplasmic reticulum] -> 4 D-glucose[endoplasmic reticulum] + KLMA_40070_GPI_G6_M9 [endoplasmic reticulum]

1198. KLMA_40070_GPI_G6_ERNG_FLIV_NG_Mns1p_complex ER demanosylation I (KLMA_40070_ERNG_FLIV_NG_sec_Mns1p_complex)
   4 H2O[endoplasmic reticulum] + KLMA_40070_GPI_G6_M9 [endoplasmic reticulum] -> 4 D-mannose [endoplasmic reticulum] + KLMA_40070_GPI_G6_M8 [endoplasmic reticulum]

1199. KLMA_40070_GPI_G6_M8_COPII_GPI_ERGL1C_sec_Sec12p_Sar1p_Sec23p_Sec24p_Emp24p_Erp1p_Erp2p_Erv25p_Bos1p_Bet1p_complex Pre budding complex forming for GPI-anchored proteins (KLMA_40070_COPII_GPI_ERGL1C_sec_Sec12p_Sar1p_Sec23p_Sec24p_Emp24p_Erp1p_Erp2p_Erv25p_Bos1p_Bet1p_complex)
   H2O[endoplasmic reticulum] + GTP [endoplasmic reticulum] + KLMA_40070_GPI_G6_M8 [endoplasmic reticulum] -> H+[endoplasmic reticulum] + GDP [endoplasmic reticulum] + phosphate [endoplasmic reticulum] + KLMA_40070_GPI_G6_M8_GPI_G1_COP [endoplasmic reticulum]

1200. KLMA_40070_GPI_G6_M8_COPII_GPI_ERGLB_Sec13p_Sec31p_Sec16p_Sed4p_Sec5p_Sec17p COPII formation (KLMA_40070_COPII_ERGL_sec_Sec13p_Sec31p_Sec16p_Sed4p_Sec5p_Sec17p_complex)
   KLMA_40070_GPI_G6_M8_GPI_G1_COP [endoplasmic reticulum] -> KLMA 40070 GPI G6 M8 GPI G2 COP [cytoplasm]

1201. KLMA_40070_GPI_G6_M8_COPII_GPI_ERGLB_Ypt1p_Uso1p_bug1p_Bet3p_Bet5p_Trs20p_Trs23p_Trs31p_Trs33p COPII fusion (KLMA_40070_COPII_ERGL_sec_Ypt1p_Uso1p_bug1p_Bet3p_Bet5p_Trs20p_Trs23p_Trs31p_Trs33p_complex)
   H2O [cytoplasm] + GTP [cytoplasm] + KLMA 40070 GPI G6 M8 GPI G2 COP [cytoplasm] -> H+ [cytoplasm] + phosphate [cytoplasm] + GDP [cytoplasm] + KLMA 40070 GPI G6 M8[Golgi] [Golgi]

1202. KLMA 40070 GPI G6 M9 ERAD misfold sec Kar2p complex (KLMA_40070_misfold_ERAD_sec_Kar2p_complex)
   12 H2O[endoplasmic reticulum] + 12 ATP [endoplasmic reticulum] + KLMA_40070_GPI_G6_M9 [endoplasmic reticulum] -> 12 H+[endoplasmic reticulum] + 12 phosphate [endoplasmic reticulum] + 12 ADP [endoplasmic reticulum] + KLMA_40070_GPI_G6_M9_misf [endoplasmic reticulum]

1203. KLMA 20690 GPI G6 OG M1 M9 cycle accumulation sec acc kar2p complex (KLMA_20690_cycle_accumulation_sec_acc_Kar2p_complex)
   150 H2O[endoplasmic reticulum] + 150 ATP [endoplasmic reticulum] + KLMA_20690_GPI_G6_OG_M1_M9_misf2 [endoplasmic reticulum] -> 150 H+[endoplasmic reticulum] + 150 phosphate [endoplasmic reticulum] + 150 ADP [endoplasmic reticulum] + KLMA_20690_GPI_G6_OG_M1_M9_misfolding_acc [endoplasmic reticulum]

1204. KLMA_20691_ERNG_FLI_NG_Cwh41p_complex ER Glycan trimming I (KLMA_20691_ERNG_FLI_NG_sec_Cwh41p_complex)
   2 H2O[endoplasmic reticulum] + KLMA_20691_G3M9 [endoplasmic reticulum] -> 2 D-glucose[endoplasmic reticulum] + KLMA_20691_G2M9 [endoplasmic reticulum]

1205. KLMA_20691_ERNG_FLII_NG_Rot2p_complex ER Glycan trimming II (KLMA_20691_ERNG_FLII_NG_sec_Rot2p_complex)
   2 H2O[endoplasmic reticulum] + KLMA_20691_G2M9 [endoplasmic reticulum] -> 2 D-glucose[endoplasmic reticulum] + KLMA_20691_G1M9 [endoplasmic reticulum]

1206. KLMA_20691_ERNG_FLIII_NG_Rot2p_complex ER Glycan trimming III (KLMA_20691_ERNG_FLIII_NG_sec_Rot2p_complex)
   2 H2O[endoplasmic reticulum] + KLMA_20691_G1M9 [endoplasmic reticulum] -> 2 D-glucose[endoplasmic reticulum] + KLMA_20691_M9 [endoplasmic reticulum]

1207. KLMA_20691_ERNG_FLIV_NG_Mns1p_complex ER demanosylation I (KLMA_20691_ERNG_FLIV_NG_sec_Mns1p_complex)
   2 H2O[endoplasmic reticulum] + KLMA_20691_M9 [endoplasmic reticulum] -> 2 D-mannose [endoplasmic reticulum] + KLMA_20691_M8 [endoplasmic reticulum]

1208. KLMA_20691_M8_COPII_TransM_ERGL1B_sec_Sec12p_Sar1p_Sec23p_Sec24p_Bet1p_Bos1p_complex Pre budding complex forming for soluble proteins (KLMA_20691_COPII_TransM_ERGL1B_sec_Sec12p_Sar1p_Sec23p_Sec24p_Bet1p_Bos1p_complex)
   H2O[endoplasmic reticulum] + GTP [endoplasmic reticulum] + KLMA_20691_M8 [endoplasmic reticulum] -> H+[endoplasmic reticulum] + GDP [endoplasmic reticulum] + phosphate [endoplasmic reticulum] + KLMA_20691_M8_COP_coated [endoplasmic reticulum]

1209. KLMA_20691_M8_COPII_common_ERGLA_Sec12p_Sar1p_Sec23p_Sec24p_Erv29p COPII formation (KLMA_20691_COPII_ERGL_sec_Sec13p_Sec31p_Sec16p_Sed4p_Sec5p_Sec17p_complex)
   KLMA_20691_M8_COP_coated [endoplasmic reticulum] -> KLMA 20691 M8 COP coated [cytoplasm]

1210. KLMA_20691_M8_COPII_common_ERGLA_Ypt1p_Uso1p_bug1p_Bet3p_Bet5p_Trs20p_Trs23p_Trs31p_Trs33p COPII fusion (KLMA_20691_COPII_ERGL_sec_Ypt1p_Uso1p_bug1p_Bet3p_Bet5p_Trs20p_Trs23p_Trs31p_Trs33p_complex)
   H2O [cytoplasm] + GTP [cytoplasm] + KLMA 20691 M8 COP coated [cytoplasm] -> H+ [cytoplasm] + phosphate [cytoplasm] + GDP [cytoplasm] + KLMA 20691 M8[Golgi] [Golgi]

1211. KLMA 20691 M9 ERAD misfold sec Kar2p complex (KLMA_20691_misfold_ERAD_sec_Kar2p_complex)
   17 H2O[endoplasmic reticulum] + 17 ATP [endoplasmic reticulum] + KLMA_20691_M9 [endoplasmic reticulum] -> 17 H+[endoplasmic reticulum] + 17 phosphate [endoplasmic reticulum] + 17 ADP [endoplasmic reticulum] + KLMA_20691_M9_misf [endoplasmic reticulum]

1212. KLMA_20691_M9_ER demanosylation_s_ERAD3A_sec_Mns1p_complex (KLMA_20691_ERAD3A_sec_Mns1p_complex)
   2 H2O[endoplasmic reticulum] + KLMA_20691_M9_misf_G1 [endoplasmic reticulum] -> 2 D-mannose [endoplasmic reticulum] + KLMA_20691_M9_misf_G2 [endoplasmic reticulum]

1213. KLMA_20691_M9_ERNG_FL_NG_Htm1p_Pdi1P complex ER demanosylation (KLMA_20691_ERAD4A_sec_Mnl1p_Pdi1p_complex)
   2 H2O[endoplasmic reticulum] + KLMA_20691_M9_misf_G2 [endoplasmic reticulum] -> 2 D-mannose [endoplasmic reticulum] + KLMA_20691_M9_misf_G3 [endoplasmic reticulum]

1214. KLMA 20691 M9 cycle accumulation sec acc kar2p complex (KLMA_20691_cycle_accumulation_sec_acc_Kar2p_complex)
   170 H2O[endoplasmic reticulum] + 170 ATP [endoplasmic reticulum] + KLMA_20691_M9_misf2 [endoplasmic reticulum] -> 170 H+[endoplasmic reticulum] + 170 phosphate [endoplasmic reticulum] + 170 ADP [endoplasmic reticulum] + KLMA_20691_M9_misfolding_acc [endoplasmic reticulum]

1215. KLMA 20722 ERAD misfold sec Kar2p complex (KLMA_20722_misfold_ERAD_sec_Kar2p_complex)
   11 H2O[endoplasmic reticulum] + 11 ATP [endoplasmic reticulum] + KLMA_20722 [endoplasmic reticulum] -> 11 H+[endoplasmic reticulum] + 11 phosphate [endoplasmic reticulum] + 11 ADP [endoplasmic reticulum] + KLMA_20722_misf [endoplasmic reticulum]

1216. KLMA 20722 cycle accumulation sec acc kar2p complex (KLMA_20722_cycle_accumulation_sec_acc_Kar2p_complex)
   110 H2O[endoplasmic reticulum] + 110 ATP [endoplasmic reticulum] + KLMA_20722_misf2 [endoplasmic reticulum] -> 110 H+[endoplasmic reticulum] + 110 phosphate [endoplasmic reticulum] + 110 ADP [endoplasmic reticulum] + KLMA_20722_misfolding_acc [endoplasmic reticulum]

1217. KLMA_20722_COPII_TransM_ERGL1B_sec_Sec12p_Sar1p_Sec23p_Sec24p_Bet1p_Bos1p_complex Pre budding complex forming for soluble proteins (KLMA_20722_COPII_TransM_ERGL1B_sec_Sec12p_Sar1p_Sec23p_Sec24p_Bet1p_Bos1p_complex)
   H2O[endoplasmic reticulum] + GTP [endoplasmic reticulum] + KLMA_20722 [endoplasmic reticulum] -> H+[endoplasmic reticulum] + GDP [endoplasmic reticulum] + phosphate [endoplasmic reticulum] + KLMA_20722_COP_coated [endoplasmic reticulum]

1218. KLMA_20722_COPII_common_ERGLA_Sec12p_Sar1p_Sec23p_Sec24p_Erv29p COPII formation (KLMA_20722_COPII_ERGL_sec_Sec13p_Sec31p_Sec16p_Sed4p_Sec5p_Sec17p_complex)
   KLMA_20722_COP_coated [endoplasmic reticulum] -> KLMA 20722 COP coated [cytoplasm]

1219. KLMA_20722_COPII_common_ERGLA_Ypt1p_Uso1p_bug1p_Bet3p_Bet5p_Trs20p_Trs23p_Trs31p_Trs33p COPII fusion (KLMA_20722_COPII_ERGL_sec_Ypt1p_Uso1p_bug1p_Bet3p_Bet5p_Trs20p_Trs23p_Trs31p_Trs33p_complex)
   H2O [cytoplasm] + GTP [cytoplasm] + KLMA 20722 COP coated [cytoplasm] -> H+ [cytoplasm] + phosphate [cytoplasm] + GDP [cytoplasm] + KLMA_20722[Golgi] [Golgi]

1220. KLMA 20731 OG M1 ERAD misfold sec Kar2p complex (KLMA_20731_misfold_ERAD_sec_Kar2p_complex)
   5 H2O[endoplasmic reticulum] + 5 ATP [endoplasmic reticulum] + KLMA_20731_OG_M1 [endoplasmic reticulum] -> 5 H+[endoplasmic reticulum] + 5 phosphate [endoplasmic reticulum] + 5 ADP [endoplasmic reticulum] + KLMA_20731_OG_M1_misf [endoplasmic reticulum]

1221. KLMA 20731 OG M1 cycle accumulation sec acc kar2p complex (KLMA_20731_cycle_accumulation_sec_acc_Kar2p_complex)
   50 H2O[endoplasmic reticulum] + 50 ATP [endoplasmic reticulum] + KLMA_20731_OG_M1_misf2 [endoplasmic reticulum] -> 50 H+[endoplasmic reticulum] + 50 phosphate [endoplasmic reticulum] + 50 ADP [endoplasmic reticulum] + KLMA_20731_OG_M1_misfolding_acc [endoplasmic reticulum]

1222. KLMA_20731_OG_M1_COPII_TransM_ERGL1B_sec_Sec12p_Sar1p_Sec23p_Sec24p_Bet1p_Bos1p_complex Pre budding complex forming for soluble proteins (KLMA_20731_COPII_TransM_ERGL1B_sec_Sec12p_Sar1p_Sec23p_Sec24p_Bet1p_Bos1p_complex)
   H2O[endoplasmic reticulum] + GTP [endoplasmic reticulum] + KLMA_20731_OG_M1 [endoplasmic reticulum] -> H+[endoplasmic reticulum] + GDP [endoplasmic reticulum] + phosphate [endoplasmic reticulum] + KLMA_20731_OG_M1_COP_coated [endoplasmic reticulum]

1223. KLMA_20731_OG_M1_COPII_common_ERGLA_Sec12p_Sar1p_Sec23p_Sec24p_Erv29p COPII formation (KLMA_20731_COPII_ERGL_sec_Sec13p_Sec31p_Sec16p_Sed4p_Sec5p_Sec17p_complex)
   KLMA_20731_OG_M1_COP_coated [endoplasmic reticulum] -> KLMA 20731 OG M1 COP coated [cytoplasm]

1224. KLMA_20731_OG_M1_COPII_common_ERGLA_Ypt1p_Uso1p_bug1p_Bet3p_Bet5p_Trs20p_Trs23p_Trs31p_Trs33p COPII fusion (KLMA_20731_COPII_ERGL_sec_Ypt1p_Uso1p_bug1p_Bet3p_Bet5p_Trs20p_Trs23p_Trs31p_Trs33p_complex)
   H2O [cytoplasm] + GTP [cytoplasm] + KLMA 20731 OG M1 COP coated [cytoplasm] -> H+ [cytoplasm] + phosphate [cytoplasm] + GDP [cytoplasm] + KLMA 20731 OG M1[Golgi] [Golgi]

1225. KLMA_20751_ERNG_FLI_NG_Cwh41p_complex ER Glycan trimming I (KLMA_20751_ERNG_FLI_NG_sec_Cwh41p_complex)
   6 H2O[endoplasmic reticulum] + KLMA_20751_G3M9 [endoplasmic reticulum] -> 6 D-glucose[endoplasmic reticulum] + KLMA_20751_G2M9 [endoplasmic reticulum]

1226. KLMA_20751_ERNG_FLII_NG_Rot2p_complex ER Glycan trimming II (KLMA_20751_ERNG_FLII_NG_sec_Rot2p_complex)
   6 H2O[endoplasmic reticulum] + KLMA_20751_G2M9 [endoplasmic reticulum] -> 6 D-glucose[endoplasmic reticulum] + KLMA_20751_G1M9 [endoplasmic reticulum]

1227. KLMA_20751_ERNG_FLIII_NG_Rot2p_complex ER Glycan trimming III (KLMA_20751_ERNG_FLIII_NG_sec_Rot2p_complex)
   6 H2O[endoplasmic reticulum] + KLMA_20751_G1M9 [endoplasmic reticulum] -> 6 D-glucose[endoplasmic reticulum] + KLMA_20751_M9 [endoplasmic reticulum]

1228. KLMA_20751_ERNG_FLIV_NG_Mns1p_complex ER demanosylation I (KLMA_20751_ERNG_FLIV_NG_sec_Mns1p_complex)
   6 H2O[endoplasmic reticulum] + KLMA_20751_M9 [endoplasmic reticulum] -> 6 D-mannose [endoplasmic reticulum] + KLMA_20751_M8 [endoplasmic reticulum]

1229. KLMA_20751_M8_s_COPII_normal_ERGL1A_sec_Sec12p_Sar1p_Sec23p_Sec24p_Erv29p_Bet1p_Bos1p_complex Pre budding complex forming for soluble proteins (KLMA_20751_COPII_normal_ERGL1A_sec_Sec12p_Sar1p_Sec23p_Sec24p_Erv29p_Bet1p_Bos1p_complex)
   H2O[endoplasmic reticulum] + GTP [endoplasmic reticulum] + KLMA_20751_M8 [endoplasmic reticulum] -> H+[endoplasmic reticulum] + GDP [endoplasmic reticulum] + phosphate [endoplasmic reticulum] + KLMA_20751_M8_COP_coated [endoplasmic reticulum]

1230. KLMA_20751_M8_COPII_common_ERGLA_Sec12p_Sar1p_Sec23p_Sec24p_Erv29p COPII formation (KLMA_20751_COPII_ERGL_sec_Sec13p_Sec31p_Sec16p_Sed4p_Sec5p_Sec17p_complex)
   KLMA_20751_M8_COP_coated [endoplasmic reticulum] -> KLMA 20751 M8 COP coated [cytoplasm]

1231. KLMA_20751_M8_COPII_common_ERGLA_Ypt1p_Uso1p_bug1p_Bet3p_Bet5p_Trs20p_Trs23p_Trs31p_Trs33p COPII fusion (KLMA_20751_COPII_ERGL_sec_Ypt1p_Uso1p_bug1p_Bet3p_Bet5p_Trs20p_Trs23p_Trs31p_Trs33p_complex)
   H2O [cytoplasm] + GTP [cytoplasm] + KLMA 20751 M8 COP coated [cytoplasm] -> H+ [cytoplasm] + phosphate [cytoplasm] + GDP [cytoplasm] + KLMA 20751 M8[Golgi] [Golgi]

1232. KLMA 20751 M9 ERAD misfold sec Kar2p complex (KLMA_20751_misfold_ERAD_sec_Kar2p_complex)
   13 H2O[endoplasmic reticulum] + 13 ATP [endoplasmic reticulum] + KLMA_20751_M9 [endoplasmic reticulum] -> 13 H+[endoplasmic reticulum] + 13 phosphate [endoplasmic reticulum] + 13 ADP [endoplasmic reticulum] + KLMA_20751_M9_misf [endoplasmic reticulum]

1233. KLMA_20751_M9_ER demanosylation_s_ERAD3A_sec_Mns1p_complex (KLMA_20751_ERAD3A_sec_Mns1p_complex)
   6 H2O[endoplasmic reticulum] + KLMA_20751_M9_misf_G1 [endoplasmic reticulum] -> 6 D-mannose [endoplasmic reticulum] + KLMA_20751_M9_misf_G2 [endoplasmic reticulum]

1234. KLMA_20751_M9_ERNG_FL_NG_Htm1p_Pdi1P complex ER demanosylation (KLMA_20751_ERAD4A_sec_Mnl1p_Pdi1p_complex)
   6 H2O[endoplasmic reticulum] + KLMA_20751_M9_misf_G2 [endoplasmic reticulum] -> 6 D-mannose [endoplasmic reticulum] + KLMA_20751_M9_misf_G3 [endoplasmic reticulum]

1235. KLMA 20751 M9 cycle accumulation sec acc kar2p complex (KLMA_20751_cycle_accumulation_sec_acc_Kar2p_complex)
   130 H2O[endoplasmic reticulum] + 130 ATP [endoplasmic reticulum] + KLMA_20751_M9_misf2 [endoplasmic reticulum] -> 130 H+[endoplasmic reticulum] + 130 phosphate [endoplasmic reticulum] + 130 ADP [endoplasmic reticulum] + KLMA_20751_M9_misfolding_acc [endoplasmic reticulum]

1236. KLMA_20766_ERNG_FLI_NG_Cwh41p_complex ER Glycan trimming I (KLMA_20766_ERNG_FLI_NG_sec_Cwh41p_complex)
   3 H2O[endoplasmic reticulum] + KLMA_20766_G3M9 [endoplasmic reticulum] -> 3 D-glucose[endoplasmic reticulum] + KLMA_20766_G2M9 [endoplasmic reticulum]

1237. KLMA_20766_ERNG_FLII_NG_Rot2p_complex ER Glycan trimming II (KLMA_20766_ERNG_FLII_NG_sec_Rot2p_complex)
   3 H2O[endoplasmic reticulum] + KLMA_20766_G2M9 [endoplasmic reticulum] -> 3 D-glucose[endoplasmic reticulum] + KLMA_20766_G1M9 [endoplasmic reticulum]

1238. KLMA_20766_ERNG_FLIII_NG_Rot2p_complex ER Glycan trimming III (KLMA_20766_ERNG_FLIII_NG_sec_Rot2p_complex)
   3 H2O[endoplasmic reticulum] + KLMA_20766_G1M9 [endoplasmic reticulum] -> 3 D-glucose[endoplasmic reticulum] + KLMA_20766_M9 [endoplasmic reticulum]

1239. KLMA_20766_ERNG_FLIV_NG_Mns1p_complex ER demanosylation I (KLMA_20766_ERNG_FLIV_NG_sec_Mns1p_complex)
   3 H2O[endoplasmic reticulum] + KLMA_20766_M9 [endoplasmic reticulum] -> 3 D-mannose [endoplasmic reticulum] + KLMA_20766_M8 [endoplasmic reticulum]

1240. KLMA_20766_M8_COPII_TransM_ERGL1B_sec_Sec12p_Sar1p_Sec23p_Sec24p_Bet1p_Bos1p_complex Pre budding complex forming for soluble proteins (KLMA_20766_COPII_TransM_ERGL1B_sec_Sec12p_Sar1p_Sec23p_Sec24p_Bet1p_Bos1p_complex)
   H2O[endoplasmic reticulum] + GTP [endoplasmic reticulum] + KLMA_20766_M8 [endoplasmic reticulum] -> H+[endoplasmic reticulum] + GDP [endoplasmic reticulum] + phosphate [endoplasmic reticulum] + KLMA_20766_M8_COP_coated [endoplasmic reticulum]

1241. KLMA_20766_M8_COPII_common_ERGLA_Sec12p_Sar1p_Sec23p_Sec24p_Erv29p COPII formation (KLMA_20766_COPII_ERGL_sec_Sec13p_Sec31p_Sec16p_Sed4p_Sec5p_Sec17p_complex)
   KLMA_20766_M8_COP_coated [endoplasmic reticulum] -> KLMA 20766 M8 COP coated [cytoplasm]

1242. KLMA_20766_M8_COPII_common_ERGLA_Ypt1p_Uso1p_bug1p_Bet3p_Bet5p_Trs20p_Trs23p_Trs31p_Trs33p COPII fusion (KLMA_20766_COPII_ERGL_sec_Ypt1p_Uso1p_bug1p_Bet3p_Bet5p_Trs20p_Trs23p_Trs31p_Trs33p_complex)
   H2O [cytoplasm] + GTP [cytoplasm] + KLMA 20766 M8 COP coated [cytoplasm] -> H+ [cytoplasm] + phosphate [cytoplasm] + GDP [cytoplasm] + KLMA 20766 M8[Golgi] [Golgi]

1243. KLMA 20766 M9 ERAD misfold sec Kar2p complex (KLMA_20766_misfold_ERAD_sec_Kar2p_complex)
   12 H2O[endoplasmic reticulum] + 12 ATP [endoplasmic reticulum] + KLMA_20766_M9 [endoplasmic reticulum] -> 12 H+[endoplasmic reticulum] + 12 phosphate [endoplasmic reticulum] + 12 ADP [endoplasmic reticulum] + KLMA_20766_M9_misf [endoplasmic reticulum]

1244. KLMA_20766_M9_ER demanosylation_s_ERAD3A_sec_Mns1p_complex (KLMA_20766_ERAD3A_sec_Mns1p_complex)
   3 H2O[endoplasmic reticulum] + KLMA_20766_M9_misf_G1 [endoplasmic reticulum] -> 3 D-mannose [endoplasmic reticulum] + KLMA_20766_M9_misf_G2 [endoplasmic reticulum]

1245. KLMA_20766_M9_ERNG_FL_NG_Htm1p_Pdi1P complex ER demanosylation (KLMA_20766_ERAD4A_sec_Mnl1p_Pdi1p_complex)
   3 H2O[endoplasmic reticulum] + KLMA_20766_M9_misf_G2 [endoplasmic reticulum] -> 3 D-mannose [endoplasmic reticulum] + KLMA_20766_M9_misf_G3 [endoplasmic reticulum]

1246. KLMA 20766 M9 cycle accumulation sec acc kar2p complex (KLMA_20766_cycle_accumulation_sec_acc_Kar2p_complex)
   120 H2O[endoplasmic reticulum] + 120 ATP [endoplasmic reticulum] + KLMA_20766_M9_misf2 [endoplasmic reticulum] -> 120 H+[endoplasmic reticulum] + 120 phosphate [endoplasmic reticulum] + 120 ADP [endoplasmic reticulum] + KLMA_20766_M9_misfolding_acc [endoplasmic reticulum]

1247. KLMA_20779_OG_M1_ERNG_FLI_NG_Cwh41p_complex ER Glycan trimming I (KLMA_20779_ERNG_FLI_NG_sec_Cwh41p_complex)
   2 H2O[endoplasmic reticulum] + KLMA_20779_OG_M1_G3M9 [endoplasmic reticulum] -> 2 D-glucose[endoplasmic reticulum] + KLMA_20779_OG_M1_G2M9 [endoplasmic reticulum]

1248. KLMA_20779_OG_M1_ERNG_FLII_NG_Rot2p_complex ER Glycan trimming II (KLMA_20779_ERNG_FLII_NG_sec_Rot2p_complex)
   2 H2O[endoplasmic reticulum] + KLMA_20779_OG_M1_G2M9 [endoplasmic reticulum] -> 2 D-glucose[endoplasmic reticulum] + KLMA_20779_OG_M1_G1M9 [endoplasmic reticulum]

1249. KLMA_20779_OG_M1_ERNG_FLIII_NG_Rot2p_complex ER Glycan trimming III (KLMA_20779_ERNG_FLIII_NG_sec_Rot2p_complex)
   2 H2O[endoplasmic reticulum] + KLMA_20779_OG_M1_G1M9 [endoplasmic reticulum] -> 2 D-glucose[endoplasmic reticulum] + KLMA_20779_OG_M1_M9 [endoplasmic reticulum]

1250. KLMA_20779_OG_M1_ERNG_FLIV_NG_Mns1p_complex ER demanosylation I (KLMA_20779_ERNG_FLIV_NG_sec_Mns1p_complex)
   2 H2O[endoplasmic reticulum] + KLMA_20779_OG_M1_M9 [endoplasmic reticulum] -> 2 D-mannose [endoplasmic reticulum] + KLMA_20779_OG_M1_M8 [endoplasmic reticulum]

1251. KLMA_20779_OG_M1_M8_s_COPII_normal_ERGL1A_sec_Sec12p_Sar1p_Sec23p_Sec24p_Erv29p_Bet1p_Bos1p_complex Pre budding complex forming for soluble proteins (KLMA_20779_COPII_normal_ERGL1A_sec_Sec12p_Sar1p_Sec23p_Sec24p_Erv29p_Bet1p_Bos1p_complex)
   H2O[endoplasmic reticulum] + GTP [endoplasmic reticulum] + KLMA_20779_OG_M1_M8 [endoplasmic reticulum] -> H+[endoplasmic reticulum] + GDP [endoplasmic reticulum] + phosphate [endoplasmic reticulum] + KLMA_20779_OG_M1_M8_COP_coated [endoplasmic reticulum]

1252. KLMA_20779_OG_M1_M8_COPII_common_ERGLA_Sec12p_Sar1p_Sec23p_Sec24p_Erv29p COPII formation (KLMA_20779_COPII_ERGL_sec_Sec13p_Sec31p_Sec16p_Sed4p_Sec5p_Sec17p_complex)
   KLMA_20779_OG_M1_M8_COP_coated [endoplasmic reticulum] -> KLMA 20779 OG M1 M8 COP coated [cytoplasm]

1253. KLMA_20779_OG_M1_M8_COPII_common_ERGLA_Ypt1p_Uso1p_bug1p_Bet3p_Bet5p_Trs20p_Trs23p_Trs31p_Trs33p COPII fusion (KLMA_20779_COPII_ERGL_sec_Ypt1p_Uso1p_bug1p_Bet3p_Bet5p_Trs20p_Trs23p_Trs31p_Trs33p_complex)
   H2O [cytoplasm] + GTP [cytoplasm] + KLMA 20779 OG M1 M8 COP coated [cytoplasm] -> H+ [cytoplasm] + phosphate [cytoplasm] + GDP [cytoplasm] + KLMA 20779 OG M1 M8[Golgi] [Golgi]

1254. KLMA 20779 OG M1 M9 ERAD misfold sec Kar2p complex (KLMA_20779_misfold_ERAD_sec_Kar2p_complex)
   6 H2O[endoplasmic reticulum] + 6 ATP [endoplasmic reticulum] + KLMA_20779_OG_M1_M9 [endoplasmic reticulum] -> 6 H+[endoplasmic reticulum] + 6 phosphate [endoplasmic reticulum] + 6 ADP [endoplasmic reticulum] + KLMA_20779_OG_M1_M9_misf [endoplasmic reticulum]

1255. KLMA_20779_OG_M1_M9_ER demanosylation_s_ERAD3A_sec_Mns1p_complex (KLMA_20779_ERAD3A_sec_Mns1p_complex)
   2 H2O[endoplasmic reticulum] + KLMA_20779_OG_M1_M9_misf_G1 [endoplasmic reticulum] -> 2 D-mannose [endoplasmic reticulum] + KLMA_20779_OG_M1_M9_misf_G2 [endoplasmic reticulum]

1256. KLMA_20779_OG_M1_M9_ERNG_FL_NG_Htm1p_Pdi1P complex ER demanosylation (KLMA_20779_ERAD4A_sec_Mnl1p_Pdi1p_complex)
   2 H2O[endoplasmic reticulum] + KLMA_20779_OG_M1_M9_misf_G2 [endoplasmic reticulum] -> 2 D-mannose [endoplasmic reticulum] + KLMA_20779_OG_M1_M9_misf_G3 [endoplasmic reticulum]

1257. KLMA 20779 OG M1 M9 cycle accumulation sec acc kar2p complex (KLMA_20779_cycle_accumulation_sec_acc_Kar2p_complex)
   60 H2O[endoplasmic reticulum] + 60 ATP [endoplasmic reticulum] + KLMA_20779_OG_M1_M9_misf2 [endoplasmic reticulum] -> 60 H+[endoplasmic reticulum] + 60 phosphate [endoplasmic reticulum] + 60 ADP [endoplasmic reticulum] + KLMA_20779_OG_M1_M9_misfolding_acc [endoplasmic reticulum]

1258. KLMA 20795 ERAD misfold sec Kar2p complex (KLMA_20795_misfold_ERAD_sec_Kar2p_complex)
   7 H2O[endoplasmic reticulum] + 7 ATP [endoplasmic reticulum] + KLMA_20795 [endoplasmic reticulum] -> 7 H+[endoplasmic reticulum] + 7 phosphate [endoplasmic reticulum] + 7 ADP [endoplasmic reticulum] + KLMA_20795_misf [endoplasmic reticulum]

1259. KLMA 20795 cycle accumulation sec acc kar2p complex (KLMA_20795_cycle_accumulation_sec_acc_Kar2p_complex)
   70 H2O[endoplasmic reticulum] + 70 ATP [endoplasmic reticulum] + KLMA_20795_misf2 [endoplasmic reticulum] -> 70 H+[endoplasmic reticulum] + 70 phosphate [endoplasmic reticulum] + 70 ADP [endoplasmic reticulum] + KLMA_20795_misfolding_acc [endoplasmic reticulum]

1260. KLMA_20795_COPII_TransM_ERGL1B_sec_Sec12p_Sar1p_Sec23p_Sec24p_Bet1p_Bos1p_complex Pre budding complex forming for soluble proteins (KLMA_20795_COPII_TransM_ERGL1B_sec_Sec12p_Sar1p_Sec23p_Sec24p_Bet1p_Bos1p_complex)
   H2O[endoplasmic reticulum] + GTP [endoplasmic reticulum] + KLMA_20795 [endoplasmic reticulum] -> H+[endoplasmic reticulum] + GDP [endoplasmic reticulum] + phosphate [endoplasmic reticulum] + KLMA_20795_COP_coated [endoplasmic reticulum]

1261. KLMA_20795_COPII_common_ERGLA_Sec12p_Sar1p_Sec23p_Sec24p_Erv29p COPII formation (KLMA_20795_COPII_ERGL_sec_Sec13p_Sec31p_Sec16p_Sed4p_Sec5p_Sec17p_complex)
   KLMA_20795_COP_coated [endoplasmic reticulum] -> KLMA 20795 COP coated [cytoplasm]

1262. KLMA_20795_COPII_common_ERGLA_Ypt1p_Uso1p_bug1p_Bet3p_Bet5p_Trs20p_Trs23p_Trs31p_Trs33p COPII fusion (KLMA_20795_COPII_ERGL_sec_Ypt1p_Uso1p_bug1p_Bet3p_Bet5p_Trs20p_Trs23p_Trs31p_Trs33p_complex)
   H2O [cytoplasm] + GTP [cytoplasm] + KLMA 20795 COP coated [cytoplasm] -> H+ [cytoplasm] + phosphate [cytoplasm] + GDP [cytoplasm] + KLMA_20795[Golgi] [Golgi]

1263. KLMA_20798_ERNG_FLI_NG_Cwh41p_complex ER Glycan trimming I (KLMA_20798_ERNG_FLI_NG_sec_Cwh41p_complex)
   H2O[endoplasmic reticulum] + KLMA_20798_G3M9 [endoplasmic reticulum] -> D-glucose[endoplasmic reticulum] + KLMA_20798_G2M9 [endoplasmic reticulum]

1264. KLMA_20798_ERNG_FLII_NG_Rot2p_complex ER Glycan trimming II (KLMA_20798_ERNG_FLII_NG_sec_Rot2p_complex)
   H2O[endoplasmic reticulum] + KLMA_20798_G2M9 [endoplasmic reticulum] -> D-glucose[endoplasmic reticulum] + KLMA_20798_G1M9 [endoplasmic reticulum]

1265. KLMA_20798_ERNG_FLIII_NG_Rot2p_complex ER Glycan trimming III (KLMA_20798_ERNG_FLIII_NG_sec_Rot2p_complex)
   H2O[endoplasmic reticulum] + KLMA_20798_G1M9 [endoplasmic reticulum] -> D-glucose[endoplasmic reticulum] + KLMA_20798_M9 [endoplasmic reticulum]

1266. KLMA_20798_ERNG_FLIV_NG_Mns1p_complex ER demanosylation I (KLMA_20798_ERNG_FLIV_NG_sec_Mns1p_complex)
   H2O[endoplasmic reticulum] + KLMA_20798_M9 [endoplasmic reticulum] -> D-mannose [endoplasmic reticulum] + KLMA_20798_M8 [endoplasmic reticulum]

1267. KLMA_20798_M8_COPII_TransM_ERGL1B_sec_Sec12p_Sar1p_Sec23p_Sec24p_Bet1p_Bos1p_complex Pre budding complex forming for soluble proteins (KLMA_20798_COPII_TransM_ERGL1B_sec_Sec12p_Sar1p_Sec23p_Sec24p_Bet1p_Bos1p_complex)
   H2O[endoplasmic reticulum] + GTP [endoplasmic reticulum] + KLMA_20798_M8 [endoplasmic reticulum] -> H+[endoplasmic reticulum] + GDP [endoplasmic reticulum] + phosphate [endoplasmic reticulum] + KLMA_20798_M8_COP_coated [endoplasmic reticulum]

1268. KLMA_20798_M8_COPII_common_ERGLA_Sec12p_Sar1p_Sec23p_Sec24p_Erv29p COPII formation (KLMA_20798_COPII_ERGL_sec_Sec13p_Sec31p_Sec16p_Sed4p_Sec5p_Sec17p_complex)
   KLMA_20798_M8_COP_coated [endoplasmic reticulum] -> KLMA 20798 M8 COP coated [cytoplasm]

1269. KLMA_20798_M8_COPII_common_ERGLA_Ypt1p_Uso1p_bug1p_Bet3p_Bet5p_Trs20p_Trs23p_Trs31p_Trs33p COPII fusion (KLMA_20798_COPII_ERGL_sec_Ypt1p_Uso1p_bug1p_Bet3p_Bet5p_Trs20p_Trs23p_Trs31p_Trs33p_complex)
   H2O [cytoplasm] + GTP [cytoplasm] + KLMA 20798 M8 COP coated [cytoplasm] -> H+ [cytoplasm] + phosphate [cytoplasm] + GDP [cytoplasm] + KLMA 20798 M8[Golgi] [Golgi]